A KEGG organism pathway
Organism: Dehalobacter restrictus (Prokaryotes > Bacteria > Clostridia > Dehalobacter)
Derived from the reference map by orthology, which does not show that the pathway is active here.

## Reaction sequence 1
(1) Pyruvate => (S)-2-Acetolactate. (S)-2-Acetolactate + CO2 <=> 2 Pyruvate (R00226, EC 2.2.1.6). Catalysed by acetolactate synthase I/II/III large subunit: DEHRE_08700, DEHRE_08940; acetolactate synthase I/III small subunit: DEHRE_08695, DEHRE_08935.
(2) (S)-2-Acetolactate <=> 3-Hydroxy-3-methyl-2-oxobutanoic acid (R05071, EC 1.1.1.86). Catalysed by ketol-acid reductoisomerase: DEHRE_08930.
(3) 3-Hydroxy-3-methyl-2-oxobutanoic acid => (R)-2,3-Dihydroxy-3-methylbutanoate. (R)-2,3-Dihydroxy-3-methylbutanoate + NADP+ <=> 3-Hydroxy-3-methyl-2-oxobutanoic acid + NADPH + H+ (R04440, EC 1.1.1.86). Catalysed by ketol-acid reductoisomerase: DEHRE_08930.
- Alternative to steps 2-3: (S)-2-Acetolactate => (R)-2,3-Dihydroxy-3-methylbutanoate. (R)-2,3-Dihydroxy-3-methylbutanoate + NADP+ <=> (S)-2-Acetolactate + NADPH + H+ (R04439, EC 1.1.1.86). Catalysed by ketol-acid reductoisomerase: DEHRE_08930.
(4) (R)-2,3-Dihydroxy-3-methylbutanoate => 3-Methyl-2-oxobutanoic acid. (R)-2,3-Dihydroxy-3-methylbutanoate <=> 3-Methyl-2-oxobutanoic acid + H2O (R04441, EC 4.2.1.9). Catalysed by dihydroxy-acid dehydratase: DEHRE_08945.
(5) 3-Methyl-2-oxobutanoic acid <=> L-Valine. L-Valine + 2-Oxoglutarate <=> 3-Methyl-2-oxobutanoic acid + L-Glutamate (R01214, EC 2.6.1.42). Catalysed by branched-chain amino acid aminotransferase: DEHRE_08950.
(6) New starting compound: 2-Oxobutanoate => (S)-2-Aceto-2-hydroxybutanoate. Pyruvate + 2-Oxobutanoate <=> (S)-2-Aceto-2-hydroxybutanoate + CO2 (R08648, EC 2.2.1.6). Catalysed by acetolactate synthase I/II/III large subunit: DEHRE_08700, DEHRE_08940; acetolactate synthase I/III small subunit: DEHRE_08695, DEHRE_08935.
(7) (S)-2-Aceto-2-hydroxybutanoate <=> (R)-3-Hydroxy-3-methyl-2-oxopentanoate (R05069, EC 1.1.1.86). Catalysed by ketol-acid reductoisomerase: DEHRE_08930.
(8) (R)-3-Hydroxy-3-methyl-2-oxopentanoate => (R)-2,3-Dihydroxy-3-methylpentanoate. (R)-2,3-Dihydroxy-3-methylpentanoate + NADP+ <=> (R)-3-Hydroxy-3-methyl-2-oxopentanoate + NADPH + H+ (R05068, EC 1.1.1.86). Catalysed by ketol-acid reductoisomerase: DEHRE_08930.
(9) (R)-2,3-Dihydroxy-3-methylpentanoate => (S)-3-Methyl-2-oxopentanoic acid. (R)-2,3-Dihydroxy-3-methylpentanoate <=> (S)-3-Methyl-2-oxopentanoic acid + H2O (R05070, EC 4.2.1.9). Catalysed by dihydroxy-acid dehydratase: DEHRE_08945.
(10) (S)-3-Methyl-2-oxopentanoic acid <=> L-Isoleucine. L-Isoleucine + 2-Oxoglutarate <=> (S)-3-Methyl-2-oxopentanoic acid + L-Glutamate (R02199, EC 2.6.1.42). Catalysed by branched-chain amino acid aminotransferase: DEHRE_08950.

## Reaction sequence 2
(1) L-Aspartate => 4-Phospho-L-aspartate. ATP + L-Aspartate <=> ADP + 4-Phospho-L-aspartate (R00480, EC 2.7.2.4). Catalysed by aspartate kinase: DEHRE_05750.
(2) 4-Phospho-L-aspartate => L-Aspartate 4-semialdehyde. L-Aspartate 4-semialdehyde + Orthophosphate + NADP+ <=> 4-Phospho-L-aspartate + NADPH + H+ (R02291, EC 1.2.1.11). Catalysed by aspartate-semialdehyde dehydrogenase: DEHRE_05745.
(3) L-Aspartate 4-semialdehyde => (2S,4S)-4-Hydroxy-2,3,4,5-tetrahydrodipicolinate. L-Aspartate 4-semialdehyde + Pyruvate <=> (2S,4S)-4-Hydroxy-2,3,4,5-tetrahydrodipicolinate + H2O (R10147, EC 4.3.3.7). Catalysed by 4-hydroxy-tetrahydrodipicolinate synthase: DEHRE_05755.
(4) (2S,4S)-4-Hydroxy-2,3,4,5-tetrahydrodipicolinate => 2,3,4,5-Tetrahydrodipicolinate. 2,3,4,5-Tetrahydrodipicolinate + NAD+ + H2O <=> (2S,4S)-4-Hydroxy-2,3,4,5-tetrahydrodipicolinate + NADH + H+ (R04198, EC 1.17.1.8). Catalysed by 4-hydroxy-tetrahydrodipicolinate reductase: DEHRE_05730. Alternatively: 2,3,4,5-Tetrahydrodipicolinate + NADP+ + H2O <=> (2S,4S)-4-Hydroxy-2,3,4,5-tetrahydrodipicolinate + NADPH + H+ (R04199, EC 1.17.1.8). Catalysed by 4-hydroxy-tetrahydrodipicolinate reductase: DEHRE_05730.
(5) 2,3,4,5-Tetrahydrodipicolinate => LL-2,6-Diaminoheptanedioate. LL-2,6-Diaminoheptanedioate + 2-Oxoglutarate <=> 2,3,4,5-Tetrahydrodipicolinate + L-Glutamate + H2O (R07613, EC 2.6.1.83). Catalysed by LL-diaminopimelate aminotransferase: DEHRE_06015, DEHRE_11095.
(6) LL-2,6-Diaminoheptanedioate <=> meso-2,6-Diaminoheptanedioate (R02735, EC 5.1.1.7). Catalysed by diaminopimelate epimerase: DEHRE_11100.
(7) meso-2,6-Diaminoheptanedioate => L-Lysine. meso-2,6-Diaminoheptanedioate <=> L-Lysine + CO2 (R00451, EC 4.1.1.20). Catalysed by diaminopimelate decarboxylase: DEHRE_06955.

## Reaction sequence 3
(1) 5-Phospho-alpha-D-ribose 1-diphosphate => 1-(5-Phospho-D-ribosyl)-ATP. 1-(5-Phospho-D-ribosyl)-ATP + Diphosphate <=> ATP + 5-Phospho-alpha-D-ribose 1-diphosphate (R01071, EC 2.4.2.17). Catalysed by ATP phosphoribosyltransferase: hisG (DEHRE_10970); ATP phosphoribosyltransferase regulatory subunit: DEHRE_10975.
(2) 1-(5-Phospho-D-ribosyl)-ATP => Phosphoribosyl-AMP. 1-(5-Phospho-D-ribosyl)-ATP + H2O <=> Phosphoribosyl-AMP + Diphosphate (R04035, EC 3.6.1.31). Catalysed by phosphoribosyl-AMP cyclohydrolase / phosphoribosyl-ATP pyrophosphohydrolase: DEHRE_10940.
(3) Phosphoribosyl-AMP => 5-(5-Phospho-D-ribosylaminoformimino)-1-(5-phosphoribosyl)-imidazole-4-carboxamide. Phosphoribosyl-AMP + H2O <=> 5-(5-Phospho-D-ribosylaminoformimino)-1-(5-phosphoribosyl)-imidazole-4-carboxamide (R04037, EC 3.5.4.19). Catalysed by phosphoribosyl-AMP cyclohydrolase / phosphoribosyl-ATP pyrophosphohydrolase: DEHRE_10940.
(4) 5-(5-Phospho-D-ribosylaminoformimino)-1-(5-phosphoribosyl)-imidazole-4-carboxamide <=> N-(5'-Phospho-D-1'-ribulosylformimino)-5-amino-1-(5''-phospho-D-ribosyl)-4-imidazolecarboxamide (R04640, EC 5.3.1.16). Catalysed by phosphoribosylformimino-5-aminoimidazole carboxamide ribotide isomerase: DEHRE_10950.
(5) N-(5'-Phospho-D-1'-ribulosylformimino)-5-amino-1-(5''-phospho-D-ribosyl)-4-imidazolecarboxamide => D-erythro-1-(Imidazol-4-yl)glycerol 3-phosphate. N-(5'-Phospho-D-1'-ribulosylformimino)-5-amino-1-(5''-phospho-D-ribosyl)-4-imidazolecarboxamide + L-Glutamine <=> D-erythro-1-(Imidazol-4-yl)glycerol 3-phosphate + 1-(5'-Phosphoribosyl)-5-amino-4-imidazolecarboxamide + L-Glutamate (R04558, EC 4.3.2.10). Catalysed by imidazole glycerol-phosphate synthase subunit HisF: DEHRE_10945; imidazole glycerol-phosphate synthase subunit HisH: hisH (DEHRE_10955).
(6) D-erythro-1-(Imidazol-4-yl)glycerol 3-phosphate => 3-(Imidazol-4-yl)-2-oxopropyl phosphate. D-erythro-1-(Imidazol-4-yl)glycerol 3-phosphate <=> 3-(Imidazol-4-yl)-2-oxopropyl phosphate + H2O (R03457, EC 4.2.1.19). Catalysed by imidazoleglycerol-phosphate dehydratase: hisB (DEHRE_10960).
(7) 3-(Imidazol-4-yl)-2-oxopropyl phosphate => L-Histidinol phosphate. L-Histidinol phosphate + 2-Oxoglutarate <=> 3-(Imidazol-4-yl)-2-oxopropyl phosphate + L-Glutamate (R03243, EC 2.6.1.9). Catalysed by histidinol-phosphate aminotransferase: DEHRE_10985.
(8) L-Histidinol phosphate => L-Histidinol. L-Histidinol phosphate + H2O <=> L-Histidinol + Orthophosphate (R03013, EC 3.1.3.15). Catalysed by histidinol-phosphatase (PHP family): DEHRE_11340.
(9) L-Histidinol => L-Histidinal. L-Histidinol + NAD+ <=> L-Histidinal + NADH + H+ (R03012, EC 1.1.1.23). Catalysed by histidinol dehydrogenase: DEHRE_10965.
(10) L-Histidinal => L-Histidine. L-Histidinal + H2O + NAD+ <=> L-Histidine + NADH + H+ (R01163, EC 1.1.1.23). Catalysed by histidinol dehydrogenase: DEHRE_10965.

## Reaction sequence 4
(1) Chorismate => Anthranilate. Chorismate + Ammonia <=> Anthranilate + Pyruvate + H2O (R00985, EC 4.1.3.27). Catalysed by anthranilate synthase: DEHRE_06995. Alternatively: Chorismate + L-Glutamine <=> Anthranilate + Pyruvate + L-Glutamate (R00986, EC 4.1.3.27). Catalysed by anthranilate synthase: DEHRE_06995.
(2) Anthranilate => N-(5-Phospho-D-ribosyl)anthranilate. N-(5-Phospho-D-ribosyl)anthranilate + Diphosphate <=> Anthranilate + 5-Phospho-alpha-D-ribose 1-diphosphate (R01073, EC 2.4.2.18). Catalysed by anthranilate phosphoribosyltransferase: DEHRE_07015.
(3) N-(5-Phospho-D-ribosyl)anthranilate <=> 1-(2-Carboxyphenylamino)-1-deoxy-D-ribulose 5-phosphate (R03509, EC 5.3.1.24). Catalysed by phosphoribosylanthranilate isomerase: DEHRE_07025.
(4) 1-(2-Carboxyphenylamino)-1-deoxy-D-ribulose 5-phosphate => Indoleglycerol phosphate. 1-(2-Carboxyphenylamino)-1-deoxy-D-ribulose 5-phosphate <=> Indoleglycerol phosphate + CO2 + H2O (R03508, EC 4.1.1.48). Catalysed by indole-3-glycerol phosphate synthase: DEHRE_07020.
(5) Indoleglycerol phosphate => L-Tryptophan. L-Serine + Indoleglycerol phosphate <=> L-Tryptophan + D-Glyceraldehyde 3-phosphate + H2O (R02722, EC 4.2.1.20). Catalysed by tryptophan synthase alpha chain: DEHRE_07010; tryptophan synthase beta chain: DEHRE_07005; tryptophan synthase beta chain: DEHRE_08020.

## Reaction sequence 5
(1) Glycerone phosphate <=> D-Glyceraldehyde 3-phosphate. D-Glyceraldehyde 3-phosphate <=> Glycerone phosphate (R01015, EC 5.3.1.1). Catalysed by triosephosphate isomerase (TIM): tpiA (DEHRE_13985).
(2) D-Glyceraldehyde 3-phosphate <=> 3-Phospho-D-glyceroyl phosphate. D-Glyceraldehyde 3-phosphate + Orthophosphate + NAD+ <=> 3-Phospho-D-glyceroyl phosphate + NADH + H+ (R01061, EC 1.2.1.12). Catalysed by glyceraldehyde 3-phosphate dehydrogenase (phosphorylating): gapA (DEHRE_07340).
(3) 3-Phospho-D-glyceroyl phosphate <=> 3-Phospho-D-glycerate. ATP + 3-Phospho-D-glycerate <=> ADP + 3-Phospho-D-glyceroyl phosphate (R01512, EC 2.7.2.3). Catalysed by phosphoglycerate kinase: pgk (DEHRE_13990).
(4) 3-Phospho-D-glycerate <=> 2-Phospho-D-glycerate. 2-Phospho-D-glycerate <=> 3-Phospho-D-glycerate (R01518, EC 5.4.2.12). Catalysed by 2,3-bisphosphoglycerate-independent phosphoglycerate mutase: DEHRE_13980; 2,3-bisphosphoglycerate-independent phosphoglycerate mutase: DEHRE_08140.
(5) 2-Phospho-D-glycerate <=> Phosphoenolpyruvate. 2-Phospho-D-glycerate <=> Phosphoenolpyruvate + H2O (R00658, EC 4.2.1.11). Catalysed by enolase 1/2/3: eno (DEHRE_13975).
(6) Phosphoenolpyruvate => Pyruvate. ATP + Pyruvate <=> ADP + Phosphoenolpyruvate (R00200, EC 2.7.1.40). Catalysed by pyruvate kinase: DEHRE_07345.

## Reaction sequence 6
(1) L-Aspartate => 4-Phospho-L-aspartate. Reaction R00480 (DEHRE_05750), as in step 1 of reaction sequence 2.
(2) 4-Phospho-L-aspartate => L-Aspartate 4-semialdehyde. Reaction R02291 (DEHRE_05745), as in step 2 of reaction sequence 2.
(3) L-Aspartate 4-semialdehyde => L-Homoserine. L-Homoserine + NAD+ <=> L-Aspartate 4-semialdehyde + NADH + H+ (R01773, EC 1.1.1.3). Catalysed by homoserine dehydrogenase: DEHRE_08955. Alternatively: L-Homoserine + NADP+ <=> L-Aspartate 4-semialdehyde + NADPH + H+ (R01775, EC 1.1.1.3). Catalysed by homoserine dehydrogenase: DEHRE_08955.
(4) L-Homoserine => O-Phospho-L-homoserine. ATP + L-Homoserine <=> ADP + O-Phospho-L-homoserine (R01771, EC 2.7.1.39). Catalysed by homoserine kinase: DEHRE_08965.
(5) O-Phospho-L-homoserine => L-Threonine. O-Phospho-L-homoserine + H2O <=> L-Threonine + Orthophosphate (R01466, EC 4.2.3.1). Catalysed by threonine synthase: DEHRE_06260.

## Reaction sequence 7
(1) L-Glutamate => N-Acetyl-L-glutamate. Acetyl-CoA + L-Glutamate <=> CoA + N-Acetyl-L-glutamate (R00259, EC 2.3.1.1). Catalysed by amino-acid N-acetyltransferase: DEHRE_06045; glutamate N-acetyltransferase / amino-acid N-acetyltransferase: DEHRE_02745.
(2) N-Acetyl-L-glutamate => N-Acetyl-L-glutamate 5-phosphate. ATP + N-Acetyl-L-glutamate <=> ADP + N-Acetyl-L-glutamate 5-phosphate (R02649, EC 2.7.2.8). Catalysed by acetylglutamate kinase: DEHRE_02750.
(3) N-Acetyl-L-glutamate 5-phosphate => N-Acetyl-L-glutamate 5-semialdehyde. N-Acetyl-L-glutamate 5-semialdehyde + Orthophosphate + NADP+ <=> N-Acetyl-L-glutamate 5-phosphate + NADPH + H+ (R03443, EC 1.2.1.38). Catalysed by N-acetyl-gamma-glutamyl-phosphate reductase: argC (DEHRE_02740).
(4) N-Acetyl-L-glutamate 5-semialdehyde => N-Acetylornithine. N-Acetylornithine + 2-Oxoglutarate <=> N-Acetyl-L-glutamate 5-semialdehyde + L-Glutamate (R02283, EC 2.6.1.11). Catalysed by acetylornithine/N-succinyldiaminopimelate aminotransferase: DEHRE_02755.
(5) N-Acetylornithine => L-Ornithine. N-Acetylornithine + L-Glutamate <=> L-Ornithine + N-Acetyl-L-glutamate (R02282, EC 2.3.1.35). Catalysed by glutamate N-acetyltransferase / amino-acid N-acetyltransferase: DEHRE_02745.

## Reaction sequence 8
(1) D-Fructose 6-phosphate + D-Glyceraldehyde 3-phosphate <=> D-Erythrose 4-phosphate + D-Xylulose 5-phosphate (R01067, EC 2.2.1.1). Catalysed by transketolase: DEHRE_14110, DEHRE_14115.
(2) D-Erythrose 4-phosphate + D-Fructose 6-phosphate <=> Sedoheptulose 7-phosphate + D-Glyceraldehyde 3-phosphate. Sedoheptulose 7-phosphate + D-Glyceraldehyde 3-phosphate <=> D-Erythrose 4-phosphate + D-Fructose 6-phosphate (R08575, EC 2.2.1.2). Catalysed by transaldolase: DEHRE_14325.
(3) Sedoheptulose 7-phosphate + D-Glyceraldehyde 3-phosphate <=> D-Ribose 5-phosphate + D-Xylulose 5-phosphate (R01641, EC 2.2.1.1). Catalysed by transketolase: DEHRE_14110, DEHRE_14115.
(4) D-Xylulose 5-phosphate <=> D-Ribulose 5-phosphate. D-Ribulose 5-phosphate <=> D-Xylulose 5-phosphate (R01529, EC 5.1.3.1). Catalysed by ribulose-phosphate 3-epimerase: DEHRE_05160.
(5) D-Ribulose 5-phosphate <=> D-Ribose 5-phosphate. D-Ribose 5-phosphate <=> D-Ribulose 5-phosphate (R01056, EC 5.3.1.6). Catalysed by ribose 5-phosphate isomerase B: DEHRE_14270.

## Reaction sequence 9
(1) Oxaloacetate + Acetyl-CoA => Citrate. Citrate + CoA <=> Acetyl-CoA + H2O + Oxaloacetate (R00351, EC 2.3.3.5). Catalysed by 2-methylcitrate synthase: DEHRE_13310, DEHRE_13820.
(2) Citrate => Isocitrate. Citrate <=> cis-Aconitate + H2O (R01325, EC 4.2.1.3). Catalysed by aconitate hydratase A / 2-methylisocitrate dehydratase: DEHRE_09125. Then: Isocitrate <=> cis-Aconitate + H2O (R01900, EC 4.2.1.3). Catalysed by aconitate hydratase A / 2-methylisocitrate dehydratase: DEHRE_09125. Alternatively: Citrate <=> Isocitrate (R01324, EC 4.2.1.3). Catalysed by aconitate hydratase A / 2-methylisocitrate dehydratase: DEHRE_09125.
(3) Isocitrate => 2-Oxoglutarate. Isocitrate + NADP+ <=> Oxalosuccinate + NADPH + H+ (R01899, EC 1.1.1.42). Catalysed by isocitrate dehydrogenase: DEHRE_09670. Then: Oxalosuccinate <=> 2-Oxoglutarate + CO2 (R00268, EC 1.1.1.42). Catalysed by isocitrate dehydrogenase: DEHRE_09670. Alternatively: Isocitrate + NADP+ <=> 2-Oxoglutarate + CO2 + NADPH + H+ (R00267, EC 1.1.1.42). Catalysed by isocitrate dehydrogenase: DEHRE_09670.

## Reaction sequence 10
(1) L-Glutamate => L-Glutamyl 5-phosphate. ATP + L-Glutamate <=> ADP + L-Glutamyl 5-phosphate (R00239, EC 2.7.2.11). Catalysed by glutamate 5-kinase: DEHRE_08825.
(2) L-Glutamyl 5-phosphate => L-Glutamate 5-semialdehyde. L-Glutamate 5-semialdehyde + Orthophosphate + NADP+ <=> L-Glutamyl 5-phosphate + NADPH + H+ (R03313, EC 1.2.1.41). Catalysed by glutamate-5-semialdehyde dehydrogenase: proA (DEHRE_08820).
(3) L-Glutamate 5-semialdehyde => (S)-1-Pyrroline-5-carboxylate. L-Glutamate 5-semialdehyde <=> (S)-1-Pyrroline-5-carboxylate + H2O (R03314). Non-enzymatic.
(4) (S)-1-Pyrroline-5-carboxylate => L-Proline. L-Proline + NADP+ <=> (S)-1-Pyrroline-5-carboxylate + NADPH + H+ (R01251, EC 1.5.1.2). Catalysed by pyrroline-5-carboxylate reductase: DEHRE_08830.

## Reaction sequence 11
(1) Carbamoyl phosphate + L-Ornithine => L-Citrulline. Carbamoyl phosphate + L-Ornithine <=> Orthophosphate + L-Citrulline (R01398, EC 2.1.3.3). Catalysed by ornithine carbamoyltransferase: DEHRE_02835.
(2) L-Citrulline + L-Aspartate => N-(L-Arginino)succinate. ATP + L-Citrulline + L-Aspartate <=> AMP + Diphosphate + N-(L-Arginino)succinate (R01954, EC 6.3.4.5). Catalysed by argininosuccinate synthase: DEHRE_02840.
(3) N-(L-Arginino)succinate => L-Arginine + Fumarate. N-(L-Arginino)succinate <=> Fumarate + L-Arginine (R01086, EC 4.3.2.1). Catalysed by argininosuccinate lyase: DEHRE_02845.

## Reaction sequence 12
(1) L-Serine => O-Acetyl-L-serine. L-Serine + Acetyl-CoA <=> O-Acetyl-L-serine + CoA (R00586, EC 2.3.1.30). Catalysed by serine O-acetyltransferase: DEHRE_12490.
(2) O-Acetyl-L-serine + Hydrogen sulfide => L-Cysteine. O-Acetyl-L-serine + Hydrogen sulfide <=> L-Cysteine + Acetate (R00897, EC 2.5.1.47). Catalysed by cysteine synthase: DEHRE_12480, DEHRE_12545.

## Reaction sequence 13 (genes listed for only part of it)
(1) L-Aspartate => 4-Phospho-L-aspartate. Reaction R00480 (DEHRE_05750), as in step 1 of reaction sequence 2.
(2) 4-Phospho-L-aspartate => L-Aspartate 4-semialdehyde. Reaction R02291 (DEHRE_05745), as in step 2 of reaction sequence 2.
(3) L-Aspartate 4-semialdehyde => (2S,4S)-4-Hydroxy-2,3,4,5-tetrahydrodipicolinate. Reaction R10147 (DEHRE_05755), as in step 3 of reaction sequence 2.
(4) (2S,4S)-4-Hydroxy-2,3,4,5-tetrahydrodipicolinate => 2,3,4,5-Tetrahydrodipicolinate. Reaction R04198 (DEHRE_05730), as in step 4 of reaction sequence 2. Alternatively: Reaction R04199 (DEHRE_05730), as in step 4 of reaction sequence 2.
(5) 2,3,4,5-Tetrahydrodipicolinate => N-Succinyl-2-L-amino-6-oxoheptanedioate. Reaction R04365. No gene is listed for this step.
(6) N-Succinyl-2-L-amino-6-oxoheptanedioate => N-Succinyl-LL-2,6-diaminoheptanedioate. N-Succinyl-LL-2,6-diaminoheptanedioate + 2-Oxoglutarate <=> N-Succinyl-2-L-amino-6-oxoheptanedioate + L-Glutamate (R04475, EC 2.6.1.17). Catalysed by acetylornithine/N-succinyldiaminopimelate aminotransferase: DEHRE_02755.
(7) N-Succinyl-LL-2,6-diaminoheptanedioate => LL-2,6-Diaminoheptanedioate. N-Succinyl-LL-2,6-diaminoheptanedioate + H2O <=> Succinate + LL-2,6-Diaminoheptanedioate (R02734, EC 3.5.1.18). Catalysed by succinyl-diaminopimelate desuccinylase: DEHRE_05005.
(8) LL-2,6-Diaminoheptanedioate => meso-2,6-Diaminoheptanedioate. Reaction R02735 (DEHRE_11100), as in step 6 of reaction sequence 2.
(9) meso-2,6-Diaminoheptanedioate => L-Lysine. Reaction R00451 (DEHRE_06955), as in step 7 of reaction sequence 2.

## Reaction sequence 14 (genes listed for only part of it)
(1) L-Aspartate => 4-Phospho-L-aspartate. Reaction R00480 (DEHRE_05750), as in step 1 of reaction sequence 2.
(2) 4-Phospho-L-aspartate => L-Aspartate 4-semialdehyde. Reaction R02291 (DEHRE_05745), as in step 2 of reaction sequence 2.
(3) L-Aspartate 4-semialdehyde => L-Homoserine. Reaction R01773 (DEHRE_08955), as in step 3 of reaction sequence 6. Alternatively: Reaction R01775 (DEHRE_08955), as in step 3 of reaction sequence 6.
(4) L-Homoserine => O-Succinyl-L-homoserine. Succinyl-CoA + L-Homoserine <=> CoA + O-Succinyl-L-homoserine (R01777, EC 2.3.1.46). Catalysed by homoserine O-succinyltransferase/O-acetyltransferase: DEHRE_12450.
(5) O-Succinyl-L-homoserine => L-Cystathionine. Reaction R03260. No gene is listed for this step.
(6) From the product of step 3: L-Homoserine => O-Phospho-L-homoserine. Reaction R01771 (DEHRE_08965), as in step 4 of reaction sequence 6.
(7) O-Phospho-L-homoserine => L-Cystathionine. Reaction R13363. No gene is listed for this step.
(8) L-Cystathionine => L-Homocysteine. Reaction R01286. No gene is listed for this step.
(9) L-Homocysteine => L-Methionine. 5-Methyltetrahydrofolate + L-Homocysteine <=> Tetrahydrofolate + L-Methionine (R00946, EC 2.1.1.13). Catalysed by 5-methyltetrahydrofolate--homocysteine methyltransferase: DEHRE_12350.

## Reaction sequence 15 (genes listed for only part of it)
(1) Phosphoenolpyruvate + D-Erythrose 4-phosphate => 2-Dehydro-3-deoxy-D-arabino-heptonate 7-phosphate. Phosphoenolpyruvate + D-Erythrose 4-phosphate + H2O <=> 2-Dehydro-3-deoxy-D-arabino-heptonate 7-phosphate + Orthophosphate (R01826, EC 2.5.1.54). Catalysed by 3-deoxy-7-phosphoheptulonate synthase: DEHRE_04950.
(2) 2-Dehydro-3-deoxy-D-arabino-heptonate 7-phosphate => 3-Dehydroquinate. 2-Dehydro-3-deoxy-D-arabino-heptonate 7-phosphate <=> 3-Dehydroquinate + Orthophosphate (R03083, EC 4.2.3.4). Catalysed by 3-dehydroquinate synthase: DEHRE_06480.
(3) 3-Dehydroquinate => 3-Dehydroshikimate. 3-Dehydroquinate <=> 3-Dehydroshikimate + H2O (R03084, EC 4.2.1.10). Catalysed by 3-dehydroquinate dehydratase II: DEHRE_06555.
(4) 3-Dehydroshikimate => Shikimate. Reaction R02413. No gene is listed for this step.
(5) Shikimate => Shikimate 3-phosphate. ATP + Shikimate <=> ADP + Shikimate 3-phosphate (R02412, EC 2.7.1.71). Catalysed by shikimate kinase: DEHRE_06475.
(6) Shikimate 3-phosphate => 5-O-(1-Carboxyvinyl)-3-phosphoshikimate. Phosphoenolpyruvate + Shikimate 3-phosphate <=> Orthophosphate + 5-O-(1-Carboxyvinyl)-3-phosphoshikimate (R03460, EC 2.5.1.19). Catalysed by 3-phosphoshikimate 1-carboxyvinyltransferase: DEHRE_04960.
(7) 5-O-(1-Carboxyvinyl)-3-phosphoshikimate => Chorismate. 5-O-(1-Carboxyvinyl)-3-phosphoshikimate <=> Chorismate + Orthophosphate (R01714, EC 4.2.3.5). Catalysed by chorismate synthase: DEHRE_04965.

## Reaction sequence 16
(1) Chorismate <=> Prephenate (R01715, EC 5.4.99.5). Catalysed by chorismate mutase: DEHRE_09390; chorismate mutase / prephenate dehydratase: DEHRE_04970.
(2) Prephenate => Phenylpyruvate. Prephenate <=> Phenylpyruvate + H2O + CO2 (R01373, EC 4.2.1.51). Catalysed by chorismate mutase / prephenate dehydratase: DEHRE_04970.
(3) Phenylpyruvate => L-Phenylalanine. L-Phenylalanine + 2-Oxoglutarate <=> Phenylpyruvate + L-Glutamate (R00694, EC 2.6.1.1, 2.6.1.9). Catalysed by aspartate aminotransferase: DEHRE_02775; histidinol-phosphate aminotransferase: DEHRE_10985; aspartate aminotransferase: DEHRE_13595.

## Reaction sequence 17
(1) Chorismate => Prephenate. Reaction R01715 (DEHRE_09390, DEHRE_04970), as in step 1 of reaction sequence 16.
(2) Prephenate => 3-(4-Hydroxyphenyl)pyruvate. Prephenate + NAD+ <=> 3-(4-Hydroxyphenyl)pyruvate + CO2 + NADH + H+ (R01728, EC 1.3.1.12). Catalysed by prephenate dehydrogenase: DEHRE_04955.
(3) 3-(4-Hydroxyphenyl)pyruvate => L-Tyrosine. L-Tyrosine + 2-Oxoglutarate <=> 3-(4-Hydroxyphenyl)pyruvate + L-Glutamate (R00734, EC 2.6.1.1, 2.6.1.9). Catalysed by aspartate aminotransferase: DEHRE_02775; histidinol-phosphate aminotransferase: DEHRE_10985; aspartate aminotransferase: DEHRE_13595.

## Reaction sequence 18 (genes listed for only part of it)
(1) Pyruvate => (R)-2-Methylmalate. Reaction R07399. No gene is listed for this step.
(2) (R)-2-Methylmalate => 2-Methylmaleate. (R)-2-Methylmalate <=> 2-Methylmaleate + H2O (R03896, EC 4.2.1.35). Catalysed by 3-isopropylmalate/(R)-2-methylmalate dehydratase large subunit: DEHRE_08920; 3-isopropylmalate/(R)-2-methylmalate dehydratase small subunit: leuD (DEHRE_08915).
(3) 2-Methylmaleate => D-erythro-3-Methylmalate. 2-Methylmaleate + H2O <=> D-erythro-3-Methylmalate (R03898, EC 4.2.1.35). Catalysed by 3-isopropylmalate/(R)-2-methylmalate dehydratase large subunit: DEHRE_08920; 3-isopropylmalate/(R)-2-methylmalate dehydratase small subunit: leuD.
(4) D-erythro-3-Methylmalate => 2-Oxobutanoate. 2-Oxobutanoate + CO2 + NADH + H+ <=> D-erythro-3-Methylmalate + NAD+ (R00994, EC 1.1.1.85). Catalysed by 3-isopropylmalate dehydrogenase: DEHRE_08910.

## Reaction sequence 19 (genes listed for only part of it)
(1) 3-Phospho-D-glycerate <=> 3-Phosphonooxypyruvate. 3-Phospho-D-glycerate + NAD+ <=> 3-Phosphonooxypyruvate + NADH + H+ (R01513, EC 1.1.1.95). Catalysed by D-3-phosphoglycerate dehydrogenase / 2-oxoglutarate reductase: DEHRE_01165, DEHRE_05425.
(2) 3-Phosphonooxypyruvate <=> O-Phospho-L-serine. O-Phospho-L-serine + 2-Oxoglutarate <=> 3-Phosphonooxypyruvate + L-Glutamate (R04173, EC 2.6.1.52). Catalysed by phosphoserine aminotransferase: DEHRE_01160.
(3) O-Phospho-L-serine => L-Serine. Reaction R00582. No gene is listed for this step.

## Reaction sequence 20 (genes listed for only part of it)
(1) D-Ribulose 5-phosphate + Formaldehyde <=> D-arabino-Hex-3-ulose 6-phosphate. Reaction R05338. No gene is listed for this step.
(2) D-arabino-Hex-3-ulose 6-phosphate <=> D-Fructose 6-phosphate. Reaction R05339. No gene is listed for this step.
(3) D-Fructose 6-phosphate <=> D-Fructose 1,6-bisphosphate. ATP + D-Fructose 6-phosphate <=> ADP + D-Fructose 1,6-bisphosphate (R00756, EC 2.7.1.11). Catalysed by 6-phosphofructokinase 1: DEHRE_08520.
(4) D-Fructose 1,6-bisphosphate <=> D-Glyceraldehyde 3-phosphate. D-Fructose 1,6-bisphosphate <=> Glycerone phosphate + D-Glyceraldehyde 3-phosphate (R01068, EC 4.1.2.13). Catalysed by fructose-bisphosphate aldolase, class II: DEHRE_13840.

## Further reactions
- L-Methionine => S-Adenosyl-L-methionine. Orthophosphate + Diphosphate + S-Adenosyl-L-methionine <=> ATP + L-Methionine + H2O (R00177, EC 2.5.1.6). Catalysed by S-adenosylmethionine synthetase: DEHRE_11065.
- L-Arogenate => L-Phenylalanine. L-Arogenate <=> L-Phenylalanine + H2O + CO2 (R00691, EC 4.2.1.51). Catalysed by chorismate mutase / prephenate dehydratase: DEHRE_04970.
- D-Ribose 5-phosphate => 5-Phospho-alpha-D-ribose 1-diphosphate. ATP + D-Ribose 5-phosphate <=> AMP + 5-Phospho-alpha-D-ribose 1-diphosphate (R01049, EC 2.7.6.1). Catalysed by ribose-phosphate pyrophosphokinase: DEHRE_00960.
- Pyruvate => Oxaloacetate. ATP + Pyruvate + HCO3- <=> ADP + Orthophosphate + Oxaloacetate (R00344, EC 6.4.1.1). Catalysed by pyruvate carboxylase: DEHRE_04435.
- 3-Methyl-2-oxobutanoic acid => alpha-Isopropylmalate. alpha-Isopropylmalate + CoA <=> Acetyl-CoA + 3-Methyl-2-oxobutanoic acid + H2O (R01213, EC 2.3.3.13). Catalysed by 2-isopropylmalate synthase: DEHRE_08925, DEHRE_12415, DEHRE_12755.
- alpha-Isopropylmalate => (2R,3S)-3-Isopropylmalate. (2R,3S)-3-Isopropylmalate <=> alpha-Isopropylmalate (R10170, EC 4.2.1.33). Catalysed by 3-isopropylmalate/(R)-2-methylmalate dehydratase large subunit: DEHRE_08920; 3-isopropylmalate/(R)-2-methylmalate dehydratase small subunit: leuD.
- (2R,3S)-3-Isopropylmalate => 4-Methyl-2-oxopentanoate. (2R,3S)-3-Isopropylmalate + NAD+ <=> 4-Methyl-2-oxopentanoate + CO2 + NADH + H+ (R10052, EC 1.1.1.85). Catalysed by 3-isopropylmalate dehydrogenase: DEHRE_08910.
- L-Aspartate <=> Oxaloacetate. L-Aspartate + 2-Oxoglutarate <=> Oxaloacetate + L-Glutamate (R00355, EC 2.6.1.1). Catalysed by aspartate aminotransferase: DEHRE_02775; aspartate aminotransferase: DEHRE_13595.
- L-Aspartate => L-Asparagine. ATP + L-Aspartate + L-Glutamine + H2O <=> AMP + Diphosphate + L-Asparagine + L-Glutamate (R00578, EC 6.3.5.4). Catalysed by asparagine synthase (glutamine-hydrolysing): DEHRE_06985.
- L-Glutamate => L-Glutamine. ATP + L-Glutamate + Ammonia <=> ADP + Orthophosphate + L-Glutamine (R00253, EC 6.3.1.2). Catalysed by glutamine synthetase: DEHRE_08530, DEHRE_12170.
- L-Glutamine => L-Glutamate. 2 L-Glutamate + NADP+ <=> L-Glutamine + 2-Oxoglutarate + NADPH + H+ (R00114, EC 1.4.1.13). Catalysed by glutamate synthase (NADPH) large chain: DEHRE_12065; glutamate synthase (NADPH) small chain: DEHRE_12060.
- Glycine <=> L-Serine. 5,10-Methylenetetrahydrofolate + Glycine + H2O <=> Tetrahydrofolate + L-Serine (R00945, EC 2.1.2.1). Catalysed by glycine hydroxymethyltransferase: glyA (DEHRE_14260).
- L-Serine => Pyruvate. L-Serine <=> Pyruvate + Ammonia (R00220, EC 4.3.1.17). Catalysed by L-serine dehydratase: DEHRE_05185, DEHRE_05190.
- (S)-1-Pyrroline-5-carboxylate => L-Proline. L-Proline + NAD+ <=> (S)-1-Pyrroline-5-carboxylate + NADH + H+ (R01248, EC 1.5.1.2). Catalysed by pyrroline-5-carboxylate reductase: DEHRE_08830.
- O-Phospho-L-serine => L-Cysteine. O-Phospho-L-serine + Hydrogen sulfide <=> L-Cysteine + Orthophosphate (R07274, EC 2.5.1.47). Catalysed by cysteine synthase: DEHRE_12480, DEHRE_12545.
- O-Acetyl-L-serine => S-Sulfo-L-cysteine. O-Acetyl-L-serine + Thiosulfate <=> S-Sulfo-L-cysteine + Acetate (R03132, EC 2.5.1.144). Catalysed by S-sulfo-L-cysteine synthase (O-acetyl-L-serine-dependent): DEHRE_07645.
- L-Histidinol => L-Histidine. L-Histidinol + 2 NAD+ + H2O <=> L-Histidine + 2 NADH + 2 H+ (R01158, EC 1.1.1.23). Catalysed by histidinol dehydrogenase: DEHRE_10965.
- L-Leucine <=> 4-Methyl-2-oxopentanoate. L-Leucine + 2-Oxoglutarate <=> 4-Methyl-2-oxopentanoate + L-Glutamate (R01090, EC 2.6.1.42). Catalysed by branched-chain amino acid aminotransferase: DEHRE_08950.

Name of this pathway: Biosynthesis of amino acids - Dehalobacter restrictus
KEGG pathway drs01230
Class: Pathway map

This map presents a modular architecture of the biosynthesis pathways of twenty amino acids, which may be viewed as consisting of the core part and its extensions. The core part is the KEGG module for conversion of three-carbon compounds from glyceraldehyde-3P to pyruvate, together with the pathways around serine and glycine. This KEGG module is the most conserved one in the KEGG MODULE database and is found in almost all the completely sequenced genomes. The extensions are the pathways containing the reaction modules RM001, RM033, RM032, and RM002 for biosynthesis of branched-chain amino acids (left) and basic amino acids (bottom), and the pathways for biosynthesis of histidine and aromatic amino acids (top right). It is interesting to note that the so-called essential amino acids that cannot be synthesized in human and other organisms generally appear in these extensions. Furthermore, the bottom extension of basic amino acids appears to be most divergent containing multiple pathways for lysine biosynthesis and multiple gene sets for arginine biosynthesis.

## Modules complete in this genome
- Lysine biosynthesis, DAP aminotransferase pathway, aspartate => lysine (M00527)
- Valine/isoleucine biosynthesis, pyruvate => valine / 2-oxobutanoate => isoleucine (M00019)
- Cysteine biosynthesis, serine => cysteine (M00021)
- Tryptophan biosynthesis, chorismate => tryptophan (M00023)
- Histidine biosynthesis, PRPP => histidine (M00026)
- Ornithine biosynthesis, glutamate => ornithine (M00028)
- Citrate cycle, first carbon oxidation, oxaloacetate => 2-oxoglutarate (M00010)
- Glycolysis, core module involving three-carbon compounds (M00002)
- PRPP biosynthesis, ribose-5P => PRPP (M00005)
- Pentose phosphate pathway, non-oxidative phase, fructose-6P => ribose-5P (M00007)
- Proline biosynthesis, glutamate => proline (M00015)
- Threonine biosynthesis, aspartate => homoserine => threonine (M00018)
- Leucine biosynthesis, 2-oxoisovalerate => 2-oxoisocaproate (M00432)
- Arginine biosynthesis, ornithine => arginine (M00844)
